One subsystem of filtered-Reactions.tbl (DriesClose/Validation-PaRMMoSaHN), a genome-scale metabolic model of an organism or community that the file does not name: 38 reactions and 11 genes.

1. 2-phospho-D-glycerate hydro-lyase (phosphoenolpyruvate-forming), EC 4.2.1.11
   2-Phospho-D-glycerate ⇌ H2O + Phosphoenolpyruvate  (cytosol)
   Genes: NOEMGP_00515
   KEGG R00658; MetaNetX MNXR97932

2. ATP:pyruvate 2-O-phosphotransferase, EC 2.7.1.40
   H+ + ADP + Phosphoenolpyruvate → Pyruvate + ATP  (cytosol)
   Genes: NOEMGP_21165
   KEGG R00200; MetaNetX MNXR103371

3. GTP:pyruvate 2-O-phosphotransferase, EC 2.7.1.40
   H+ + Phosphoenolpyruvate + GDP → Pyruvate + GTP  (cytosol)
   Genes: NOEMGP_21165
   KEGG R00430; MetaNetX MNXR100460

4. CTP:pyruvate 2-O-phosphotransferase, EC 2.7.1.40
   H+ + Phosphoenolpyruvate + CDP → Pyruvate + CTP  (cytosol)
   Genes: NOEMGP_21165
   KEGG R00572; MetaNetX MNXR103373

5. CTP:D-fructose-6-phosphate 1-phosphotransferase, EC 2.7.1.11
   CTP + D-fructose-6-phosphate → H+ + CDP + D-fructose-1,6-bisphosphate  (cytosol)
   Genes: NOEMGP_12630 or NOEMGP_18635
   KEGG R00767; MetaNetX MNXR106674

6. D-fructose-1,6-bisphosphate D-glyceraldehyde-3-phosphate-lyase (glycerone-phosphate-forming), EC 4.1.2.13, 4.1.2.7
   D-fructose-1,6-bisphosphate ⇌ Glycerone-phosphate + Glyceraldehyde3-phosphate  (cytosol)
   Genes: NOEMGP_08645
   KEGG R01068; MetaNetX MNXR99459

7. D-glyceraldehyde-3-phosphate aldose-ketose-isomerase, EC 5.3.1.1
   Glyceraldehyde3-phosphate ⇌ Glycerone-phosphate  (cytosol)
   Genes: NOEMGP_21560
   KEGG R01015; MetaNetX MNXR104918

8. Sedoheptulose 1,7-bisphosphate D-glyceraldehyde-3-phosphate-lyase, EC 4.1.2.13, 4.1.2.7
   Sedoheptulose 1,7-bisphosphate ⇌ Glycerone-phosphate + D-Erythrose4-phosphate  (cytosol)
   Genes: NOEMGP_08645
   KEGG R01829; MetaNetX MNXR99461

9. D-Fructose 1-phosphate D-glyceraldehyde-3-phosphate-lyase, EC 4.1.2.13, 4.1.2.7
   D-fructose-1-phosphate ⇌ Glycerone-phosphate + D-Glyceraldehyde  (cytosol)
   Genes: NOEMGP_08645
   KEGG R02568; MetaNetX MNXR99460

10. beta-D-fructose-1,6-bisphosphate D-glyceraldehyde-3-phosphate-lyase (glycerone-phosphate-forming), EC 4.1.2.13, 4.1.2.7
   1,6-di-O-phosphonato-beta-D-fructofuranose ⇌ Glycerone-phosphate + Glyceraldehyde3-phosphate  (cytosol)
   Genes: NOEMGP_08645

11. D-Glyceraldehyde-3-phosphate:NAD+ oxidoreductase(phosphorylating), EC 1.2.1.12
   Phosphate + NAD + Glyceraldehyde3-phosphate ⇌ H+ + NADH + 1,3-Bisphospho-D-glycerate  (cytosol)
   Genes: NOEMGP_21550
   KEGG R01061; MetaNetX MNXR100040

12. ATP:3-phospho-D-glycerate 1-phosphotransferase, EC 2.7.2.3
   ATP + 3-Phosphoglycerate ⇌ ADP + 1,3-Bisphospho-D-glycerate  (cytosol)
   Genes: NOEMGP_21555
   KEGG R01512; MetaNetX MNXR102538

13. CTP:Sedoheptulose 7-phosphate 1-phosphotransferase, EC 2.7.1.11
   CTP + Sedoheptulose7-phosphate → H+ + CDP + Sedoheptulose 1,7-bisphosphate  (cytosol)
   Genes: NOEMGP_12630 or NOEMGP_18635

14. CTP:D-Tagatose 6-phosphate 1-phosphotransferase, EC 2.7.1.11
   CTP + D-Tagatose 6-phosphate → H+ + CDP + D-Tagatose 1,6-biphosphate  (cytosol)
   Genes: NOEMGP_12630 or NOEMGP_18635
   KEGG R03237; MetaNetX MNXR108039

15. CTP:D-fructose-6-phosphate 1-phosphotransferase, EC 2.7.1.11
   CTP + 6-O-phosphonato-beta-D-fructofuranose → H+ + CDP + 1,6-di-O-phosphonato-beta-D-fructofuranose  (cytosol)
   Genes: NOEMGP_12630 or NOEMGP_18635

16. UTP:pyruvate 2-O-phosphotransferase, EC 2.7.1.40
   H+ + UDP + Phosphoenolpyruvate → Pyruvate + UTP  (cytosol)
   Genes: NOEMGP_21165
   KEGG R00659; MetaNetX MNXR103372

17. UTP:D-fructose-6-phosphate 1-phosphotransferase, EC 2.7.1.11
   UTP + D-fructose-6-phosphate → H+ + UDP + D-fructose-1,6-bisphosphate  (cytosol)
   Genes: NOEMGP_12630 or NOEMGP_18635
   KEGG R00769; MetaNetX MNXR106676

18. UTP:Sedoheptulose 7-phosphate 1-phosphotransferase, EC 2.7.1.11
   UTP + Sedoheptulose7-phosphate → H+ + UDP + Sedoheptulose 1,7-bisphosphate  (cytosol)
   Genes: NOEMGP_12630 or NOEMGP_18635

19. UTP:D-Tagatose 6-phosphate 1-phosphotransferase, EC 2.7.1.11
   UTP + D-Tagatose 6-phosphate → H+ + UDP + D-Tagatose 1,6-biphosphate  (cytosol)
   Genes: NOEMGP_12630 or NOEMGP_18635
   KEGG R03238; MetaNetX MNXR108040

20. UTP:D-fructose-6-phosphate 1-phosphotransferase, EC 2.7.1.11
   UTP + 6-O-phosphonato-beta-D-fructofuranose → H+ + UDP + 1,6-di-O-phosphonato-beta-D-fructofuranose  (cytosol)
   Genes: NOEMGP_12630 or NOEMGP_18635

21. ITP:pyruvate 2-O-phosphotransferase, EC 2.7.1.40
   H+ + Phosphoenolpyruvate + IDP → Pyruvate + ITP  (cytosol)
   Genes: NOEMGP_21165
   KEGG R00724; MetaNetX MNXR103374

22. ITP:D-fructose-6-phosphate 1-phosphotransferase, EC 2.7.1.11
   ITP + D-fructose-6-phosphate → H+ + IDP + D-fructose-1,6-bisphosphate  (cytosol)
   Genes: NOEMGP_12630 or NOEMGP_18635
   KEGG R00770; MetaNetX MNXR106677

23. ITP:Sedoheptulose 7-phosphate 1-phosphotransferase, EC 2.7.1.11
   ITP + Sedoheptulose7-phosphate → H+ + IDP + Sedoheptulose 1,7-bisphosphate  (cytosol)
   Genes: NOEMGP_12630 or NOEMGP_18635

24. ITP:D-Tagatose 6-phosphate 1-phosphotransferase, EC 2.7.1.11
   ITP + D-Tagatose 6-phosphate → H+ + IDP + D-Tagatose 1,6-biphosphate  (cytosol)
   Genes: NOEMGP_12630 or NOEMGP_18635
   KEGG R03239; MetaNetX MNXR108041

25. ITP:D-fructose-6-phosphate 1-phosphotransferase, EC 2.7.1.11
   ITP + 6-O-phosphonato-beta-D-fructofuranose → H+ + IDP + 1,6-di-O-phosphonato-beta-D-fructofuranose  (cytosol)
   Genes: NOEMGP_12630 or NOEMGP_18635

26. dATP:pyruvate 2-O-phosphotransferase, EC 2.7.1.40
   H+ + Phosphoenolpyruvate + dADP → Pyruvate + dATP  (cytosol)
   Genes: NOEMGP_21165
   KEGG R01138; MetaNetX MNXR97145

27. dGTP:pyruvate 2-O-phosphotransferase, EC 2.7.1.40
   H+ + Phosphoenolpyruvate + dGDP → Pyruvate + dGTP  (cytosol)
   Genes: NOEMGP_21165
   KEGG R01858; MetaNetX MNXR95613

28. NTP:pyruvate O2-phosphotransferase, EC 2.7.1.40
   H+ + Phosphoenolpyruvate + NDP → Pyruvate + NTP  (cytosol)
   Genes: NOEMGP_21165
   KEGG R02320; MetaNetX MNXR107441

29. D-glucose-6-phosphate aldose-ketose-isomerase, EC 5.3.1.9
   D-glucose-6-phosphate ⇌ D-fructose-6-phosphate  (cytosol)
   Genes: NOEMGP_13320
   KEGG R00771; MetaNetX MNXR106678

30. ATP:D-fructose-6-phosphate 1-phosphotransferase, EC 2.7.1.11
   ATP + D-fructose-6-phosphate → H+ + ADP + D-fructose-1,6-bisphosphate  (cytosol)
   Genes: NOEMGP_12630 or NOEMGP_18635
   KEGG R00756; MetaNetX MNXR106666

31. beta-D-Glucose 6-phosphate ketol-isomerase, EC 5.3.1.9
   beta-D-Glucose 6-phosphate ⇌ D-fructose-6-phosphate  (cytosol)
   Genes: NOEMGP_13320

32. 2-Phospho-D-glycerate 2,3-phosphomutase, EC 5.4.2.12
   2-Phospho-D-glycerate ⇌ 3-Phosphoglycerate  (cytosol)
   Genes: NOEMGP_21575
   KEGG R01518; MetaNetX MNXR102547

33. ATP:Sedoheptulose 7-phosphate 1-phosphotransferase, EC 2.7.1.11
   ATP + Sedoheptulose7-phosphate → H+ + ADP + Sedoheptulose 1,7-bisphosphate  (cytosol)
   Genes: NOEMGP_12630 or NOEMGP_18635
   KEGG R01843; MetaNetX MNXR102510

34. alpha-D-Glucose 6-phosphate ketol-isomerase, EC 5.3.1.9
   D-glucose-6-phosphate ⇌ beta-D-Glucose 6-phosphate  (cytosol)
   Genes: NOEMGP_13320

35. ATP:D-tagatose-6-phosphate 1-phosphotransferase, EC 2.7.1.11
   ATP + D-Tagatose 6-phosphate → H+ + ADP + D-Tagatose 1,6-biphosphate  (cytosol)
   Genes: NOEMGP_07300 or NOEMGP_12630 or NOEMGP_18635
   KEGG R03236; MetaNetX MNXR102509

36. 3-Phospho-D-erythronate hydro-lyase, EC 4.2.1.11
   3-Phospho-D-erythronate ⇌ H2O + Phosphoenol-4-deoxy-3-tetrulosonate  (cytosol)
   Genes: NOEMGP_00515
   KEGG R04206; MetaNetX MNXR108733

37. alpha-D-Glucose 6-phosphate ketol-isomerase, EC 5.3.1.9
   6-O-phosphonato-alpha-D-glucopyranose ⇌ 6-O-phosphonato-beta-D-fructofuranose  (cytosol)
   Genes: NOEMGP_13320

38. ATP:D-fructose-6-phosphate 1-phosphotransferase, EC 2.7.1.11
   ATP + 6-O-phosphonato-beta-D-fructofuranose → H+ + ADP + 1,6-di-O-phosphonato-beta-D-fructofuranose  (cytosol)
   Genes: NOEMGP_12630 or NOEMGP_18635

Genes: NOEMGP_21165, NOEMGP_00515, NOEMGP_12630, NOEMGP_18635, NOEMGP_13320, NOEMGP_21560, NOEMGP_21550, NOEMGP_08645, NOEMGP_21555, NOEMGP_21575, NOEMGP_07300

Subsystem: glycolysis I (from glucose 6-phosphate)